Sterol Metabolism in Saccharomyces cerevisiae S288C
Subsystem of cerevisiaeMod1 (notblank/Sacaromises-B-and-C), a genome-scale metabolic model of Saccharomyces cerevisiae S288C. It holds 33 reactions and 22 genes.
The model file names no subsystems; reactions are grouped by the subsystem or pathway that their identifiers have in BiGG, VMH, KEGG or MetaCyc, so a group may be only a fragment of its pathway.

1. Episterol ester hydrolase  yeast specific  extracellular
   0.01 Episterol ester yeast specific + H2O -> 0.01 Episterol + H+ + 0.02 Hexadecanoate (n-C16:0) + 0.655 Hexadecenoate (n-C16:1) + 0.01 Hexacosanoate n C260 + 0.03 Octadecanoate (n-C18:0) + 0.27 Octadecenoate (n-C18:1) + 0.015 Tetradecanoate (n-C14:0)  (extracellular space)
   Genes: YEH2

2. Ergosterol ester hydrolase  yeast specific  extracellular
   0.01 Ergosterol ester yeast specific + H2O -> 0.01 Ergosterol + H+ + 0.02 Hexadecanoate (n-C16:0) + 0.655 Hexadecenoate (n-C16:1) + 0.01 Hexacosanoate n C260 + 0.03 Octadecanoate (n-C18:0) + 0.27 Octadecenoate (n-C18:1) + 0.015 Tetradecanoate (n-C14:0)  (extracellular space)
   Genes: YEH2

3. Fecosterol ester hydrolase  yeast specific  extracellular
   0.01 Fecosterol ester yeast specific + H2O -> 0.01 Fecosterol + H+ + 0.02 Hexadecanoate (n-C16:0) + 0.655 Hexadecenoate (n-C16:1) + 0.01 Hexacosanoate n C260 + 0.03 Octadecanoate (n-C18:0) + 0.27 Octadecenoate (n-C18:1) + 0.015 Tetradecanoate (n-C14:0)  (extracellular space)
   Genes: YEH2

4. Lanosterol ester hydrolase  yeast specific  extracellular
   H2O + 0.01 Lanosterol ester yeast specific -> H+ + 0.02 Hexadecanoate (n-C16:0) + 0.655 Hexadecenoate (n-C16:1) + 0.01 Hexacosanoate n C260 + 0.01 Lanosterol + 0.03 Octadecanoate (n-C18:0) + 0.27 Octadecenoate (n-C18:1) + 0.015 Tetradecanoate (n-C14:0)  (extracellular space)
   Genes: YEH2

5. Lanosterol synthase, EC 5.4.99.7
   S Squalene 2 3 epoxide -> Lanosterol  (cytosol)
   Genes: ERG7

6. Acyl CoAlanosterol acyltransferase  yeast specific
   0.655 Hexadecenoyl-CoA (n-C16:1CoA) + 0.01 Hexacosanoyl CoA n C260CoA + 0.01 Lanosterol + 0.27 Octadecenoyl-CoA (n-C18:1CoA) + 0.02 Palmitoyl-CoA (n-C16:0CoA) + 0.03 Stearoyl-CoA (n-C18:0CoA) + 0.015 Tetradecanoyl-CoA (n-C14:0CoA) -> Coenzyme A + 0.01 Lanosterol ester yeast specific  (cytosol)
   Genes: ARE1

7. Lanosterol ester hydrolase  yeast specific
   H2O + 0.01 Lanosterol ester yeast specific -> H+ + 0.02 Hexadecanoate (n-C16:0) + 0.655 Hexadecenoate (n-C16:1) + 0.01 Hexacosanoate n C260 + 0.01 Lanosterol + 0.03 Octadecanoate (n-C18:0) + 0.27 Octadecenoate (n-C18:1) + 0.015 Tetradecanoate (n-C14:0)  (cytosol)
   Genes: TGL1 or YEH1

8. Cytochrome P450 lanosterol 14 alpha demethylase  NAD
   2 H+ + Lanosterol + 3 Nicotinamide adenine dinucleotide - reduced + 3 O2 -> 4 4 dimethylcholesta 8 14 24 trienol + Formate + 4 H2O + 3 Nicotinamide adenine dinucleotide  (cytosol)
   Genes: (CYB5 and ERG11 and MCR1) or (CBR1 and CYB5 and ERG11)

9. C 14 sterol reductase
   4 4 dimethylcholesta 8 14 24 trienol + H+ + Nicotinamide adenine dinucleotide phosphate - reduced -> 4 4 dimethylzymosterol + Nicotinamide adenine dinucleotide phosphate  (cytosol)
   Genes: ERG24

10. C 4 sterol methyl oxidase  4 4 dimethylzymosterol
   4 4 dimethylzymosterol + 3 H+ + 3 Nicotinamide adenine dinucleotide phosphate - reduced + 3 O2 -> 4 Methylzymosterol intermediate 1 + 4 H2O + 3 Nicotinamide adenine dinucleotide phosphate  (cytosol)
   Genes: ERG25

11. C 3 sterol dehydrogenase  4 methylzymosterol, EC 5.3.3.1
   4 Methylzymosterol intermediate 1 + Nicotinamide adenine dinucleotide -> 4 Methylzymosterol intermediate 2 + CO2 + H+ + Nicotinamide adenine dinucleotide - reduced  (cytosol)
   Genes: ERG26

12. C 3 sterol keto reductase  4 methylzymosterol, EC 1.1.1.270
   4 Methylzymosterol intermediate 2 + H+ + Nicotinamide adenine dinucleotide phosphate - reduced -> 4 methylzymosterol + Nicotinamide adenine dinucleotide phosphate  (cytosol)
   Genes: ERG27

13. C 4 sterol methyl oxidase  4 methylzymosterol
   4 methylzymosterol + 3 H+ + 3 Nicotinamide adenine dinucleotide phosphate - reduced + 3 O2 -> 4 H2O + 3 Nicotinamide adenine dinucleotide phosphate + Zymosterol intermediate 1  (cytosol)
   Genes: ERG25

14. C 3 sterol dehydrogenase  zymosterol, EC 5.3.3.1
   Nicotinamide adenine dinucleotide + Zymosterol intermediate 1 -> CO2 + H+ + Nicotinamide adenine dinucleotide - reduced + Zymosterol intermediate 2  (cytosol)
   Genes: ERG26

15. C 3 sterol keto reductase  zymosterol
   H+ + Nicotinamide adenine dinucleotide phosphate - reduced + Zymosterol intermediate 2 -> Nicotinamide adenine dinucleotide phosphate + Zymosterol  (cytosol)
   Genes: ERG27

16. Cholestenol delta isomerase  lumped reaction, EC 5.3.3.5
   S-Adenosyl-L-methionine + O2 + Zymosterol -> S-Adenosyl-L-homocysteine + Ergosta 5 7 22 24 28 tetraen 3beta ol + 2 H2O + H+  (cytosol)

17. S adenosyl methionine delta 24 sterol c methyltransferase, EC 2.1.1.41
   S-Adenosyl-L-methionine + Zymosterol -> S-Adenosyl-L-homocysteine + Fecosterol + H+  (cytosol)
   Genes: ERG6

18. C 8 sterol isomerase
   Fecosterol -> Episterol  (cytosol)
   Genes: ERG2

19. C 5 sterol desaturase
   Episterol + H+ + Nicotinamide adenine dinucleotide phosphate - reduced + O2 -> Ergosta 5 7 24 28 trienol + 2 H2O + Nicotinamide adenine dinucleotide phosphate  (cytosol)
   Genes: ERG3

20. C 22 sterol desaturase  NADP
   Ergosta 5 7 24 28 trienol + H+ + Nicotinamide adenine dinucleotide phosphate - reduced + O2 -> Ergosta 5 7 22 24 28 tetraen 3beta ol + 2 H2O + Nicotinamide adenine dinucleotide phosphate  (cytosol)
   Genes: ERG5 and NCP1

21. C 22 sterol desaturase  NAD
   Ergosta 5 7 24 28 trienol + H+ + Nicotinamide adenine dinucleotide - reduced + O2 -> Ergosta 5 7 22 24 28 tetraen 3beta ol + 2 H2O + Nicotinamide adenine dinucleotide  (cytosol)
   Genes: (CBR1 and CYB5 and ERG5) or (CYB5 and ERG5 and MCR1)

22. Acyl CoAepisterol acyltransferase  yeast specific
   0.01 Episterol + 0.655 Hexadecenoyl-CoA (n-C16:1CoA) + 0.01 Hexacosanoyl CoA n C260CoA + 0.27 Octadecenoyl-CoA (n-C18:1CoA) + 0.02 Palmitoyl-CoA (n-C16:0CoA) + 0.03 Stearoyl-CoA (n-C18:0CoA) + 0.015 Tetradecanoyl-CoA (n-C14:0CoA) -> Coenzyme A + 0.01 Episterol ester yeast specific  (cytosol)
   Genes: ARE1

23. Episterol ester hydrolase  yeast specific
   0.01 Episterol ester yeast specific + H2O -> 0.01 Episterol + H+ + 0.02 Hexadecanoate (n-C16:0) + 0.655 Hexadecenoate (n-C16:1) + 0.01 Hexacosanoate n C260 + 0.03 Octadecanoate (n-C18:0) + 0.27 Octadecenoate (n-C18:1) + 0.015 Tetradecanoate (n-C14:0)  (cytosol)
   Genes: YEH1 or TGL1

24. Acyl CoAfecosterol acyltransferase  yeast specific
   0.01 Fecosterol + 0.655 Hexadecenoyl-CoA (n-C16:1CoA) + 0.01 Hexacosanoyl CoA n C260CoA + 0.27 Octadecenoyl-CoA (n-C18:1CoA) + 0.02 Palmitoyl-CoA (n-C16:0CoA) + 0.03 Stearoyl-CoA (n-C18:0CoA) + 0.015 Tetradecanoyl-CoA (n-C14:0CoA) -> Coenzyme A + 0.01 Fecosterol ester yeast specific  (cytosol)
   Genes: ARE1

25. Fecosterol ester hydrolase  yeast specific
   0.01 Fecosterol ester yeast specific + H2O -> 0.01 Fecosterol + H+ + 0.02 Hexadecanoate (n-C16:0) + 0.655 Hexadecenoate (n-C16:1) + 0.01 Hexacosanoate n C260 + 0.03 Octadecanoate (n-C18:0) + 0.27 Octadecenoate (n-C18:1) + 0.015 Tetradecanoate (n-C14:0)  (cytosol)
   Genes: TGL1 or YEH1

26. Acyl CoAzymosterol acyltransferase  yeast specific
   0.655 Hexadecenoyl-CoA (n-C16:1CoA) + 0.01 Hexacosanoyl CoA n C260CoA + 0.27 Octadecenoyl-CoA (n-C18:1CoA) + 0.02 Palmitoyl-CoA (n-C16:0CoA) + 0.03 Stearoyl-CoA (n-C18:0CoA) + 0.015 Tetradecanoyl-CoA (n-C14:0CoA) + 0.01 Zymosterol -> Coenzyme A + 0.01 Zymosterol ester yeast specific  (cytosol)
   Genes: ARE1

27. Zymosterol ester hydrolase  yeast specific
   H2O + 0.01 Zymosterol ester yeast specific -> H+ + 0.02 Hexadecanoate (n-C16:0) + 0.655 Hexadecenoate (n-C16:1) + 0.01 Hexacosanoate n C260 + 0.03 Octadecanoate (n-C18:0) + 0.27 Octadecenoate (n-C18:1) + 0.015 Tetradecanoate (n-C14:0) + 0.01 Zymosterol  (cytosol)
   Genes: TGL1 or YEH1

28. Squalene epoxidase  endoplasmic reticular  NAD
   H+ + Nicotinamide adenine dinucleotide - reduced + O2 + Squalene -> S Squalene 2 3 epoxide + H2O + Nicotinamide adenine dinucleotide  (endoplasmic reticulum)
   Genes: (CBR1 and CYB5 and ERG1) or (CYB5 and ERG1 and MCR1)

29. Squalene synthase, EC 2.5.1.21
   2 Farnesyl diphosphate + H+ + Nicotinamide adenine dinucleotide phosphate - reduced -> Nicotinamide adenine dinucleotide phosphate + 2 Diphosphate + Squalene  (cytosol)
   Genes: ERG9

30. Zymosterol ester hydrolase  yeast specific  extracellular
   H2O + 0.01 Zymosterol ester yeast specific -> H+ + 0.02 Hexadecanoate (n-C16:0) + 0.655 Hexadecenoate (n-C16:1) + 0.01 Hexacosanoate n C260 + 0.03 Octadecanoate (n-C18:0) + 0.27 Octadecenoate (n-C18:1) + 0.015 Tetradecanoate (n-C14:0) + 0.01 Zymosterol  (extracellular space)
   Genes: YEH2

31. Acyl CoAergosterol acyltransferase  yeast specific
   0.01 Ergosterol + 0.655 Hexadecenoyl-CoA (n-C16:1CoA) + 0.01 Hexacosanoyl CoA n C260CoA + 0.27 Octadecenoyl-CoA (n-C18:1CoA) + 0.02 Palmitoyl-CoA (n-C16:0CoA) + 0.03 Stearoyl-CoA (n-C18:0CoA) + 0.015 Tetradecanoyl-CoA (n-C14:0CoA) -> Coenzyme A + 0.01 Ergosterol ester yeast specific  (cytosol)
   Genes: ARE1 or ARE2

32. Ergosterol ester hydrolase  yeast specific
   0.01 Ergosterol ester yeast specific + H2O -> 0.01 Ergosterol + H+ + 0.02 Hexadecanoate (n-C16:0) + 0.655 Hexadecenoate (n-C16:1) + 0.01 Hexacosanoate n C260 + 0.03 Octadecanoate (n-C18:0) + 0.27 Octadecenoate (n-C18:1) + 0.015 Tetradecanoate (n-C14:0)  (cytosol)
   Genes: TGL1 or YEH1

33. UDP glucoseergosterol glucosyltransferase, EC 2.4.1.173
   Ergosterol + UDPglucose -> Ergosterol 3 beta D glucoside + H+ + UDP  (cytosol)
   Genes: ATG26

Genes: ERG24, ERG5, NCP1, CBR1, CYB5, MCR1, ERG26, ERG27, ERG25, ERG3, ERG2, ARE1, YEH1, TGL1, YEH2, ARE2, ATG26, ERG11, ERG7, ERG6, ERG1, ERG9